TCA cycle VII (acetate-producers) in Clostridiales bacterium
Subsystem of Generated by homology with MetaCyc database (JunGeng/Microbiota-D3), a genome-scale metabolic model of Clostridiales bacterium. It holds 3 reactions and 4 genes.

reaction | equation | compartment | EC | gene rule | PMID
FUMHYDR-RXN: fumarase;fumarate hydratase;fumarase C;fumarase A;fumarase B | (S)-malate ⇌ fumarate + H2O | system | 4.2.1.2 | WP_040381899.1 | -
CITSYN-RXN: citrate synthase | acetyl-CoA + oxaloacetate + H2O → citrate + CoA + H+ | system | 2.3.3.16, 2.3.3.1 | WP_008725922.1 or WP_025487043.1 | -
ISOCITDEH-RXN: isocitrate dehydrogenase;NADP-dependent isocitrate dehydrogenase;NADP+-dependent isocitrate dehydrogenase | NADP+ + D-threo-isocitrate ⇌ 2-oxoglutarate + CO2 + NADPH | system | 1.1.1.42 | WP_008716863.1 | -

Genes: WP_040381899.1, WP_008725922.1, WP_025487043.1, WP_008716863.1